A KEGG organism pathway
Organism: Microbacterium lemovicicum (Prokaryotes > Bacteria > Actinomycetota > Microbacterium)
The steps and any description are KEGG's general ones. This genome's genes are matched to them by orthology.

[Reaction sequence 1 (genes listed for only part of it)]
Step 1: Palmitoyl-CoA => trans-Hexadec-2-enoyl-CoA. Palmitoyl-CoA + FAD <=> trans-Hexadec-2-enoyl-CoA + FADH2 (R01279, EC 1.3.3.6, 1.3.8.7). Catalysed by acyl-CoA oxidase: fadE (CVS47_00170); acyl-CoA dehydrogenase: mmgC_1 (CVS47_00148).
Step 2: trans-Hexadec-2-enoyl-CoA <=> (S)-3-Hydroxyhexadecanoyl-CoA. (S)-3-Hydroxyhexadecanoyl-CoA <=> trans-Hexadec-2-enoyl-CoA + H2O (R04738, EC 4.2.1.17). Catalysed by enoyl-CoA hydratase: echA8_2 (CVS47_03010).
Step 3: (S)-3-Hydroxyhexadecanoyl-CoA <=> 3-Oxopalmitoyl-CoA. Reaction R04737. No gene is listed for this step.
Step 4: 3-Oxopalmitoyl-CoA <=> Tetradecanoyl-CoA + Acetyl-CoA. Tetradecanoyl-CoA + Acetyl-CoA <=> CoA + 3-Oxopalmitoyl-CoA (R03991, EC 2.3.1.16). Catalysed by acetyl-CoA acyltransferase: fadA_1 (CVS47_01430), fadA_2 (CVS47_03016).
Step 5: Tetradecanoyl-CoA => trans-Tetradec-2-enoyl-CoA. Tetradecanoyl-CoA + FAD <=> trans-Tetradec-2-enoyl-CoA + FADH2 (R03990, EC 1.3.3.6, 1.3.8.7). Catalysed by acyl-CoA oxidase: fadE; acyl-CoA dehydrogenase: mmgC_1.
Step 6: trans-Tetradec-2-enoyl-CoA <=> (S)-3-Hydroxytetradecanoyl-CoA. (S)-3-Hydroxytetradecanoyl-CoA <=> trans-Tetradec-2-enoyl-CoA + H2O (R04740, EC 4.2.1.17). Catalysed by enoyl-CoA hydratase: echA8_2.
Step 7: (S)-3-Hydroxytetradecanoyl-CoA <=> 3-Oxotetradecanoyl-CoA. Reaction R04739. No gene is listed for this step.
Step 8: 3-Oxotetradecanoyl-CoA <=> Lauroyl-CoA + Acetyl-CoA. Lauroyl-CoA + Acetyl-CoA <=> CoA + 3-Oxotetradecanoyl-CoA (R03858, EC 2.3.1.16). Catalysed by acetyl-CoA acyltransferase: fadA_1, fadA_2.
Step 9: Lauroyl-CoA => 2-trans-Dodecenoyl-CoA. Lauroyl-CoA + FAD <=> 2-trans-Dodecenoyl-CoA + FADH2 (R03857, EC 1.3.3.6, 1.3.8.7). Catalysed by acyl-CoA oxidase: fadE; acyl-CoA dehydrogenase: mmgC_1.
Step 10: 2-trans-Dodecenoyl-CoA <=> (S)-3-Hydroxydodecanoyl-CoA. (S)-3-Hydroxydodecanoyl-CoA <=> 2-trans-Dodecenoyl-CoA + H2O (R04170, EC 4.2.1.17). Catalysed by enoyl-CoA hydratase: echA8_2.
Step 11: (S)-3-Hydroxydodecanoyl-CoA <=> 3-Oxododecanoyl-CoA. Reaction R04741. No gene is listed for this step.
Step 12: 3-Oxododecanoyl-CoA <=> Decanoyl-CoA + Acetyl-CoA. Decanoyl-CoA + Acetyl-CoA <=> CoA + 3-Oxododecanoyl-CoA (R04742, EC 2.3.1.16). Catalysed by acetyl-CoA acyltransferase: fadA_1, fadA_2.
Step 13: Decanoyl-CoA => trans-Dec-2-enoyl-CoA. Decanoyl-CoA + FAD <=> trans-Dec-2-enoyl-CoA + FADH2 (R04754, EC 1.3.3.6, 1.3.8.7). Catalysed by acyl-CoA oxidase: fadE; acyl-CoA dehydrogenase: mmgC_1.
Step 14: trans-Dec-2-enoyl-CoA <=> (S)-Hydroxydecanoyl-CoA. (S)-Hydroxydecanoyl-CoA <=> trans-Dec-2-enoyl-CoA + H2O (R04744, EC 4.2.1.17). Catalysed by enoyl-CoA hydratase: echA8_2.
Step 15: (S)-Hydroxydecanoyl-CoA <=> 3-Oxodecanoyl-CoA. Reaction R04743. No gene is listed for this step.
Step 16: 3-Oxodecanoyl-CoA <=> Octanoyl-CoA + Acetyl-CoA. Octanoyl-CoA + Acetyl-CoA <=> CoA + 3-Oxodecanoyl-CoA (R03778, EC 2.3.1.16). Catalysed by acetyl-CoA acyltransferase: fadA_1, fadA_2.
Step 17: Octanoyl-CoA => trans-Oct-2-enoyl-CoA. Octanoyl-CoA + FAD <=> trans-Oct-2-enoyl-CoA + FADH2 (R03777, EC 1.3.3.6, 1.3.8.7). Catalysed by acyl-CoA oxidase: fadE; acyl-CoA dehydrogenase: mmgC_1.
Step 18: trans-Oct-2-enoyl-CoA <=> (S)-3-Hydroxyoctanoyl-CoA. (S)-3-Hydroxyoctanoyl-CoA <=> trans-Oct-2-enoyl-CoA + H2O (R04746, EC 4.2.1.17). Catalysed by enoyl-CoA hydratase: echA8_2.
Step 19: (S)-3-Hydroxyoctanoyl-CoA <=> 3-Oxooctanoyl-CoA. Reaction R04745. No gene is listed for this step.
Step 20: 3-Oxooctanoyl-CoA <=> Hexanoyl-CoA + Acetyl-CoA. Hexanoyl-CoA + Acetyl-CoA <=> CoA + 3-Oxooctanoyl-CoA (R04747, EC 2.3.1.16). Catalysed by acetyl-CoA acyltransferase: fadA_1, fadA_2.
Step 21: Hexanoyl-CoA => trans-Hex-2-enoyl-CoA. Hexanoyl-CoA + FAD <=> trans-Hex-2-enoyl-CoA + FADH2 (R04751, EC 1.3.3.6, 1.3.8.7). Catalysed by acyl-CoA oxidase: fadE; acyl-CoA dehydrogenase: mmgC_1.
Step 22: trans-Hex-2-enoyl-CoA <=> (S)-Hydroxyhexanoyl-CoA. (S)-Hydroxyhexanoyl-CoA <=> trans-Hex-2-enoyl-CoA + H2O (R04749, EC 4.2.1.17). Catalysed by enoyl-CoA hydratase: echA8_2.
Step 23: (S)-Hydroxyhexanoyl-CoA <=> 3-Oxohexanoyl-CoA. Reaction R04748. No gene is listed for this step.
Step 24: 3-Oxohexanoyl-CoA <=> Butanoyl-CoA + Acetyl-CoA. Acetyl-CoA + Butanoyl-CoA <=> CoA + 3-Oxohexanoyl-CoA (R01177, EC 2.3.1.16, 2.3.1.9). Catalysed by acetyl-CoA C-acetyltransferase: CVS47_01727; acetyl-CoA acyltransferase: fadA_1, fadA_2.
Step 25: Butanoyl-CoA <=> Crotonoyl-CoA. Butanoyl-CoA + FAD <=> FADH2 + Crotonoyl-CoA (R01175, EC 1.3.3.6, 1.3.8.7). Catalysed by acyl-CoA oxidase: fadE; acyl-CoA dehydrogenase: mmgC_1.
Step 26: Crotonoyl-CoA <=> (S)-3-Hydroxybutanoyl-CoA. (S)-3-Hydroxybutanoyl-CoA <=> Crotonoyl-CoA + H2O (R03026, EC 4.2.1.17). Catalysed by enoyl-CoA hydratase: echA8_2.
Step 27: (S)-3-Hydroxybutanoyl-CoA <=> Acetoacetyl-CoA. Reaction R01975. No gene is listed for this step.
Step 28: Acetoacetyl-CoA <=> Acetyl-CoA. 2 Acetyl-CoA <=> CoA + Acetoacetyl-CoA (R00238, EC 2.3.1.16, 2.3.1.9). Catalysed by acetyl-CoA C-acetyltransferase: CVS47_01727; acetyl-CoA acyltransferase: fadA_1, fadA_2.

[Reaction sequence 2 (genes listed for only part of it)]
Step 1: Acetyl-CoA => Malonyl-CoA. ATP + Acetyl-CoA + HCO3- <=> ADP + Orthophosphate + Malonyl-CoA (R00742, EC 6.4.1.2). Catalysed by acetyl-CoA/propionyl-CoA/long-chain acyl-CoA carboxylase, biotin carboxylase, biotin carboxyl carrier protein: accC (CVS47_00722).
Step 2: Malonyl-CoA => Malonyl-[acyl-carrier protein]. Malonyl-CoA + Acyl-carrier protein <=> CoA + Malonyl-[acyl-carrier protein] (R01626, EC 2.3.1.39). Catalysed by [acyl-carrier-protein] S-malonyltransferase: fabD (CVS47_01491).
Step 3: From the substrate of step 1: Acetyl-CoA => Acetyl-[acyl-carrier protein]. Reaction R01624. No gene is listed for this step.
Step 4: Acetyl-[acyl-carrier protein] + Malonyl-[acyl-carrier protein] => Acetoacetyl-[acp]. Acetyl-[acyl-carrier protein] + Malonyl-[acyl-carrier protein] <=> Acetoacetyl-[acp] + CO2 + Acyl-carrier protein (R04355, EC 2.3.1.179). Catalysed by 3-oxoacyl-[acyl-carrier-protein] synthase II: fabF (CVS47_01494).
- Alternative to steps 3-4: Acetyl-CoA + Malonyl-[acyl-carrier protein] => Acetoacetyl-[acp]. Acetyl-CoA + Malonyl-[acyl-carrier protein] <=> Acetoacetyl-[acp] + CoA + CO2 (R10707, EC 2.3.1.180). Catalysed by 3-oxoacyl-[acyl-carrier-protein] synthase III: fabH_2 (CVS47_01492).

[Further reactions]
- Acetoacetyl-[acp] => (3R)-3-Hydroxybutanoyl-[acyl-carrier protein]. (3R)-3-Hydroxybutanoyl-[acyl-carrier protein] + NADP+ <=> Acetoacetyl-[acp] + NADPH + H+ (R04533, EC 1.1.1.100). Catalysed by 3-oxoacyl-[acyl-carrier protein] reductase: fabG1 (CVS47_01260), fabG_3 (CVS47_02463), fabG_8 (CVS47_03266).
- Butyryl-[acp] + Malonyl-[acyl-carrier protein] => 3-Oxohexanoyl-[acp]. Butyryl-[acp] + Malonyl-[acyl-carrier protein] <=> 3-Oxohexanoyl-[acp] + CO2 + Acyl-carrier protein (R04952, EC 2.3.1.179). Catalysed by 3-oxoacyl-[acyl-carrier-protein] synthase II: fabF.
- 3-Oxohexanoyl-[acp] => (3R)-3-Hydroxyhexanoyl-[acyl-carrier protein]. (3R)-3-Hydroxyhexanoyl-[acyl-carrier protein] + NADP+ <=> 3-Oxohexanoyl-[acp] + NADPH + H+ (R04953, EC 1.1.1.100). Catalysed by 3-oxoacyl-[acyl-carrier protein] reductase: fabG1, fabG_3, fabG_8.
- Hexanoyl-[acp] + Malonyl-[acyl-carrier protein] => 3-Oxooctanoyl-[acp]. Hexanoyl-[acp] + Malonyl-[acyl-carrier protein] <=> 3-Oxooctanoyl-[acp] + CO2 + Acyl-carrier protein (R04957, EC 2.3.1.179). Catalysed by 3-oxoacyl-[acyl-carrier-protein] synthase II: fabF.
- 3-Oxooctanoyl-[acp] => (3R)-3-Hydroxyoctanoyl-[acyl-carrier protein]. (3R)-3-Hydroxyoctanoyl-[acyl-carrier protein] + NADP+ <=> 3-Oxooctanoyl-[acp] + NADPH + H+ (R04536, EC 1.1.1.100). Catalysed by 3-oxoacyl-[acyl-carrier protein] reductase: fabG1, fabG_3, fabG_8.
- Octanoyl-[acp] + Malonyl-[acyl-carrier protein] => 3-Oxodecanoyl-[acp]. Octanoyl-[acp] + Malonyl-[acyl-carrier protein] <=> 3-Oxodecanoyl-[acp] + CO2 + Acyl-carrier protein (R04960, EC 2.3.1.179). Catalysed by 3-oxoacyl-[acyl-carrier-protein] synthase II: fabF.
- 3-Oxodecanoyl-[acp] => (3R)-3-Hydroxydecanoyl-[acyl-carrier protein]. (3R)-3-Hydroxydecanoyl-[acyl-carrier protein] + NADP+ <=> 3-Oxodecanoyl-[acp] + NADPH (R04534, EC 1.1.1.100). Catalysed by 3-oxoacyl-[acyl-carrier protein] reductase: fabG1, fabG_3, fabG_8.
- Decanoyl-[acp] + Malonyl-[acyl-carrier protein] => 3-Oxododecanoyl-[acp]. Decanoyl-[acp] + Malonyl-[acyl-carrier protein] <=> 3-Oxododecanoyl-[acp] + CO2 + Acyl-carrier protein (R04963, EC 2.3.1.179). Catalysed by 3-oxoacyl-[acyl-carrier-protein] synthase II: fabF.
- 3-Oxododecanoyl-[acp] => (3R)-3-Hydroxydodecanoyl-[acyl-carrier protein]. (3R)-3-Hydroxydodecanoyl-[acyl-carrier protein] + NADP+ <=> 3-Oxododecanoyl-[acp] + NADPH + H+ (R04964, EC 1.1.1.100). Catalysed by 3-oxoacyl-[acyl-carrier protein] reductase: fabG1, fabG_3, fabG_8.
- Dodecanoyl-[acyl-carrier protein] + Malonyl-[acyl-carrier protein] => 3-Oxotetradecanoyl-[acp]. Dodecanoyl-[acyl-carrier protein] + Malonyl-[acyl-carrier protein] <=> 3-Oxotetradecanoyl-[acp] + CO2 + Acyl-carrier protein (R04726, EC 2.3.1.179). Catalysed by 3-oxoacyl-[acyl-carrier-protein] synthase II: fabF.
- 3-Oxotetradecanoyl-[acp] => (3R)-3-Hydroxytetradecanoyl-[acyl-carrier protein]. (3R)-3-Hydroxytetradecanoyl-[acyl-carrier protein] + NADP+ <=> 3-Oxotetradecanoyl-[acp] + NADPH + H+ (R04566, EC 1.1.1.100). Catalysed by 3-oxoacyl-[acyl-carrier protein] reductase: fabG1, fabG_3, fabG_8.
- Tetradecanoyl-[acp] + Malonyl-[acyl-carrier protein] => 3-Oxohexadecanoyl-[acp]. Tetradecanoyl-[acp] + Malonyl-[acyl-carrier protein] <=> 3-Oxohexadecanoyl-[acp] + CO2 + Acyl-carrier protein (R04968, EC 2.3.1.179). Catalysed by 3-oxoacyl-[acyl-carrier-protein] synthase II: fabF.
- 3-Oxohexadecanoyl-[acp] => (3R)-3-Hydroxypalmitoyl-[acyl-carrier protein]. (3R)-3-Hydroxypalmitoyl-[acyl-carrier protein] + NADP+ <=> 3-Oxohexadecanoyl-[acp] + NADPH + H+ (R04543, EC 1.1.1.100). Catalysed by 3-oxoacyl-[acyl-carrier protein] reductase: fabG1, fabG_3, fabG_8.
- (6Z,9Z,12Z,15Z,18Z,21Z)-Tetracosahexaenoyl-CoA => (2E,6Z,9Z,12Z,15Z,18Z,21Z)-Tetracosaheptaenoyl-CoA. (6Z,9Z,12Z,15Z,18Z,21Z)-Tetracosahexaenoyl-CoA + Oxygen <=> (2E,6Z,9Z,12Z,15Z,18Z,21Z)-Tetracosaheptaenoyl-CoA + Hydrogen peroxide (R07934, EC 1.3.3.6). Catalysed by acyl-CoA oxidase: fadE.
- (6Z,9Z,12Z,15Z,18Z)-Tetracosapentaenoyl-CoA => (2E,6Z,9Z,12Z,15Z,18Z)-Tetracosahexaenoyl-CoA. (6Z,9Z,12Z,15Z,18Z)-Tetracosapentaenoyl-CoA + Oxygen <=> (2E,6Z,9Z,12Z,15Z,18Z)-Tetracosahexaenoyl-CoA + Hydrogen peroxide (R07950, EC 1.3.3.6). Catalysed by acyl-CoA oxidase: fadE.
- Hexadecanoic acid => Palmitoyl-CoA. ATP + Hexadecanoic acid + CoA <=> AMP + Palmitoyl-CoA + Diphosphate (R01280, EC 6.2.1.3). Catalysed by long-chain-fatty-acid---CoA ligase: CVS47_01155, fadD_1 (CVS47_01615), fadD_2 (CVS47_02676).
- Hexadecanoyl-[acp] => 3-Oxostearoyl-[acp]. Hexadecanoyl-[acp] + Malonyl-[acyl-carrier protein] <=> 3-Oxostearoyl-[acp] + Acyl-carrier protein + CO2 (R07762, EC 2.3.1.179). Catalysed by 3-oxoacyl-[acyl-carrier-protein] synthase II: fabF.
- 3-Oxostearoyl-[acp] => (3R)-3-Hydroxyoctadecanoyl-[acyl-carrier protein]. 3-Oxostearoyl-[acp] + NADPH + H+ <=> (3R)-3-Hydroxyoctadecanoyl-[acyl-carrier protein] + NADP+ (R07763, EC 1.1.1.100). Catalysed by 3-oxoacyl-[acyl-carrier protein] reductase: fabG1, fabG_3, fabG_8.

The pathway described above: Fatty acid metabolism - Microbacterium lemovicicum
KEGG pathway mlv01212
Class: Pathway map

[Modules complete in this genome]
- beta-Oxidation, acyl-CoA synthesis (M00086)
